Porphyrin and chlorophyll metabolism in Eggerthella lenta (strain ATCC 25559 / DSM 2243 / JCM 9979 / NCTC 11813 / VPI 0255)
Subsystem of Path2Models BMID000000140878, a genome-scale metabolic model of Eggerthella lenta (strain ATCC 25559 / DSM 2243 / JCM 9979 / NCTC 11813 / VPI 0255). It holds 20 reactions and 27 genes.
The model assigns no subsystems; reactions are grouped by the KEGG pathway of their KEGG reaction, so a group may be only a fragment of its pathway. Arrows are two-way because the pipeline did not curate directions.

- 2 H(+) + heme b <=> Fe(2+) + Protoporphyrin in the intracellular. protoheme ferro-lyase (protoporphyrin-forming) (EC 4.99.1.1), encoded by Elen_1561 or MetaCyc_GHWY_1584_MONOMER.
- 4 H(+) + 4 Fe(2+) + dioxygen <=> 4 Fe(3+) + 2 H2O in the intracellular. Fe(II):oxygen oxidoreductase (EC 1.16.3.1), encoded by Elen_2915.
- H(+) + 2 H(+) + siroheme <=> Fe(2+) + sirohydrochlorin in the intracellular. S-Adenosyl-L-methionine:uroporphyrin-III C-methyltransferase (EC 4.99.1.4), encoded by Elen_2072 or MetaCyc_GHWY_2114_MONOMER.
- H(+) + NADH(2-) + sirohydrochlorin <=> NAD(+) + dihydrosirohydrochlorin in the intracellular. S-Adenosyl-L-methionine:uroporphyrin-III C-methyltransferase (EC 1.3.1.76, 2.1.1.107), encoded by Elen_2072.
- H(+) + 2 S-adenosyl-L-homocysteine + dihydrosirohydrochlorin <=> 2 S-adenosyl-L-methionine + uroporphyrinogen III(8-) in the intracellular. S-adenosyl-L-methionine:uroporphyrin-III C-methyltransferase (EC 2.1.1.107), encoded by Elen_2069.
- 2 CO(2) + 2 5'-deoxyadenosine + protoporphyrinogen(2-) + 2 L-methionine zwitterion <=> 2 S-adenosyl-L-methionine + coproporphyrinogen III(4-) in the intracellular. coproporphyrinogen-III:S-adenosyl-L-methionine oxidoreductase(decarboxylating) (EC 1.3.99.22), encoded by Elen_1649 or MetaCyc_GHWY_41_MONOMER or MetaCyc_GHWY_1673_MONOMER or MetaCyc_GHWY_1734_MONOMER.
- 2 H(+) + dioxygen + coproporphyrinogen III(4-) <=> 2 CO(2) + 2 H2O + protoporphyrinogen(2-) in the intracellular. Coproporphyrinogen:oxygen oxidoreductase(decarboxylating) (EC 1.3.3.3), encoded by Elen_1649.
- 4 H(+) + uroporphyrinogen III(8-) <=> 4 CO(2) + coproporphyrinogen III(4-) in the intracellular. Uroporphyrinogen-III carboxy-lyase (EC 4.1.1.37), no gene assigned.
- 3 hydrogen peroxide + Protoporphyrin <=> protoporphyrinogen(2-) + 3 dioxygen in the intracellular. protoporphyrinogen-IX:oxygen oxidoreductase (EC 1.3.3.4), no gene assigned.
- H2O + uroporphyrinogen III(8-) <=> preuroporphyrinogen(8-) in the intracellular. Hydroxymethylbilane hydro-lyase(cyclizing) (EC 4.2.1.75), encoded by Elen_2069.
- H2O + 4 porphobilinogen(1-) <=> 4 NH4(+) + preuroporphyrinogen(8-) in the intracellular. porphobilinogen:(4-[2-carboxyethyl]-3-[carboxymethyl]pyrrol-2-yl)methyltransferase (hydrolysing) (EC 2.5.1.61, 4.2.1.24, 4.3.1.8), encoded by Elen_2070.
- H2O + ATP + Mg(2+) + Protoporphyrin <=> 3 H(+) + ADP + phosphate + Mg-protoporphyrin in the intracellular. Magnesium-protoporphyrin IX chelatase (EC 6.6.1.1), encoded by MetaCyc_GHWY_1430_MONOMER.
- H(+) + 2 H2O + porphobilinogen(1-) <=> 2 5-aminolevulinate in the intracellular. 5-aminolevulinate hydro-lyase (adding 5-aminolevulinate and cyclizing; porphobilinogen-forming) (EC 4.2.1.24), encoded by Elen_2067 or MetaCyc_GHWY_2109_MONOMER.
- 5-aminolevulinate <=> (S)-4-amino-5-oxopentanoic acid zwitterion in the intracellular. (S)-4-Amino-5-oxopentanoate 4,5-aminomutase (EC 5.4.3.8), encoded by Elen_2065 or MetaCyc_GHWY_2107_MONOMER.
- H(+) + NADPH + L-glutamyl-tRNA(Glu) <=> (S)-4-amino-5-oxopentanoic acid zwitterion + NADP(+) + tRNA(Glu) in the intracellular. L-glutamate-semialdehyde: NADP+ oxidoreductase(L-glutamyl-tRNA(Glu)-forming) (EC 1.2.1.70), encoded by Elen_2071 or MetaCyc_GHWY_2113_MONOMER.
- ATP + L-glutamate + tRNA(Glu) <=> diphosphate(3-) + AMP + L-glutamyl-tRNA(Glu) in the intracellular. L-glutamate:tRNA(Glu) ligase (AMP-forming) (EC 6.1.1.17, 6.1.1.24), encoded by Elen_1302 or Elen_1586 or MetaCyc_GHWY_1322_MONOMER or MetaCyc_GHWY_1610_MONOMER.
- H(+) + ATP + Cob(I)yrinate a,c diamide <=> adenosylcob(III)yrinate a,c-diamide + triphosphate(4-) in the intracellular. ATP:cob(I)yrinic acid-a,c-diamide Cobeta-adenosyltransferase (EC 2.5.1.17), encoded by Elen_1021.
- H(+) + cob(I)inamide + ATP <=> triphosphate(4-) + adenosylcobinamide in the intracellular. ATP:cobinamide Cobeta-adenosyltransferase (EC 2.5.1.17), encoded by Elen_1021 or MetaCyc_GHWY_1036_MONOMER.
- H(+) + ATP + cob(I)alamin <=> triphosphate(4-) + adenosylcobalamin in the intracellular. ATP:cob(I)alamin Co-beta-adenosyltransferase (EC 2.5.1.17), encoded by MetaCyc_GHWY_1036_MONOMER.
- 2 H2O + 2 ATP + 2 L-glutamine zwitterion + hydrogenobyrinate <=> 2 H(+) + 2 ADP + 2 L-glutamate + 2 phosphate + hydrogenobyrinate a,c-diamide in the intracellular. R05224 (EC 6.3.5.9), encoded by MetaCyc_GHWY_951_MONOMER or MetaCyc_GHWY_1547_MONOMER or MetaCyc_GHWY_3178_MONOMER.

Genes: Elen_1649, MetaCyc_GHWY_41_MONOMER, MetaCyc_GHWY_1673_MONOMER, MetaCyc_GHWY_1734_MONOMER, Elen_1561, MetaCyc_GHWY_1584_MONOMER, Elen_2915, Elen_2069, Elen_2070, Elen_2067, MetaCyc_GHWY_2109_MONOMER, Elen_2065, MetaCyc_GHWY_2107_MONOMER, Elen_2071, MetaCyc_GHWY_2113_MONOMER, Elen_1302, Elen_1586, MetaCyc_GHWY_1322_MONOMER, MetaCyc_GHWY_1610_MONOMER, Elen_2072, MetaCyc_GHWY_2114_MONOMER, Elen_1021, MetaCyc_GHWY_1036_MONOMER, MetaCyc_GHWY_951_MONOMER, MetaCyc_GHWY_1547_MONOMER, MetaCyc_GHWY_3178_MONOMER, MetaCyc_GHWY_1430_MONOMER